One subsystem of AGORA2 Cutibacterium acnes FZ1 2 0, a genome-scale metabolic model of Cutibacterium acnes FZ1 2 0, version 2.01: 11 reactions and 12 genes.

1. adenylsuccinate lyase, EC 4.3.2.2
   N6-(1,2-Dicarboxyethyl)-AMP <-> AMP + Fumarate  (cytosol)
   Genes: (TIA1EST31_RS01610 or WP_002519663.1) or (WP_002519663.1 or TIA1EST31_RS01610)

2. adenylosuccinate lyase, EC 4.3.2.2
   (S)-2-[5-Amino-1-(5-phospho-D-ribosyl)imidazole-4-carboxamido]succinate <-> 5-Amino-1-(5-Phospho-D-ribosyl)imidazole-4-carboxamide + Fumarate  (cytosol)
   Genes: (WP_002519663.1 or TIA1EST31_RS01610) or (TIA1EST31_RS01610 or WP_002519663.1)

3. Phosphoribosylaminoimidazolecarboxamide Formyltransferase, EC 2.1.2.3
   10-Formyltetrahydrofolate + 5-Amino-1-(5-Phospho-D-ribosyl)imidazole-4-carboxamide <-> 5-Formamido-1-(5-phospho-D-ribosyl)imidazole-4-carboxamide + 5,6,7,8-Tetrahydrofolate  (cytosol)
   Genes: 1276649.3.1807_12.peg

4. IMP Cyclohydrolase, EC 2.1.2.3, 3.5.4.10
   H2O + IMP <-> 5-Formamido-1-(5-phospho-D-ribosyl)imidazole-4-carboxamide  (cytosol)
   Genes: 1276649.3.1807_12.peg

5. Glutamine Phosphoribosyldiphosphate Amidotransferase, EC 2.4.2.14
   L-glutamine + H2O + 5-Phospho-alpha-D-ribose 1-diphosphate -> L-glutamate + Diphosphate + 5-Phospho-beta-D-ribosylamine  (cytosol)
   Genes: 1276649.3.2033.peg

6. phosphoribosylglycinamide synthetase, EC 6.3.4.13
   ATP + Glycine + 5-Phospho-beta-D-ribosylamine -> ADP + N1-(5-Phospho-D-ribosyl)glycinamide + H+ + phosphate  (cytosol)
   Genes: 1276649.3.2056.peg

7. phosphoribosylglycinamide formyltransferase, irreversible, EC 2.1.2.2
   10-Formyltetrahydrofolate + N1-(5-Phospho-D-ribosyl)glycinamide -> N2-Formyl-N1-(5-phospho-D-ribosyl)glycinamide + H+ + 5,6,7,8-Tetrahydrofolate  (cytosol)
   Genes: 1276649.3.1808_3.peg

8. Phosphoribosylformylglycinamidine Synthase, EC 6.3.5.3
   ATP + N2-Formyl-N1-(5-phospho-D-ribosyl)glycinamide + L-glutamine + H2O -> ADP + 2-(Formamido)-N1-(5-phospho-D-ribosyl)acetamidine + L-glutamate + H+ + phosphate  (cytosol)
   Genes: 1276649.3.2040_5.peg or 1276649.3.2050_6.peg

9. phosphoribosylaminoimidazole synthase, EC 6.3.3.1
   ATP + 2-(Formamido)-N1-(5-phospho-D-ribosyl)acetamidine -> ADP + 5-amino-1-(5-phospho-D-ribosyl)imidazole + 2 H+ + phosphate  (cytosol)
   Genes: 1276649.3.2032_8.peg

10. Phosphoribosylaminoimidazole carboxylase, EC 4.1.1.21
   5-amino-1-(5-phospho-D-ribosyl)imidazole + ATP + Bicarbonate -> 5-amino-1-(5-phospho-D-ribosyl)imidazole-4-carboxylate + ADP + H+ + phosphate  (cytosol)
   Genes: 1276649.3.1757_22.peg or 1276649.3.1758_9.peg

11. phosphoribosylaminoimidazolesuccinocarboxamide synthase, EC 6.3.2.6
   5-amino-1-(5-phospho-D-ribosyl)imidazole-4-carboxylate + L-aspartate + ATP -> (S)-2-[5-Amino-1-(5-phospho-D-ribosyl)imidazole-4-carboxamido]succinate + ADP + H+ + phosphate  (cytosol)
   Genes: 1276649.3.2051_10.peg

Genes: TIA1EST31_RS01610, WP_002519663.1, 1276649.3.1807_12.peg, 1276649.3.1757_22.peg, 1276649.3.1758_9.peg, 1276649.3.1808_3.peg, 1276649.3.2033.peg, 1276649.3.2056.peg, 1276649.3.2032_8.peg, 1276649.3.2051_10.peg, 1276649.3.2040_5.peg, 1276649.3.2050_6.peg

Subsystem: Purine synthesis